L-alanine biosynthesis I in an organism or community that the file does not name
Subsystem of filtered-Reactions.tbl (DriesClose/Validation-PaRMMoSaHN), a genome-scale metabolic model of an organism or community that the file does not name. It holds 3 reactions and 1 gene.

- 2-Oxoglutarate + L-Leucine ⇌ L-Glutamate + 4MOP in the cytosol. L-Leucine:2-oxoglutarate aminotransferase (EC 2.6.1.42), encoded by KDHFCO_06155.
- 2-Oxoglutarate + L-Valine ⇌ L-Glutamate + 3-Methyl-2-oxobutanoate in the cytosol. L-Valine:2-oxoglutarate aminotransferase (EC 2.6.1.42), encoded by KDHFCO_06155.
- 2-Oxoglutarate + L-Isoleucine ⇌ L-Glutamate + 3MOP in the cytosol. L-Isoleucine:2-oxoglutarate aminotransferase (EC 2.6.1.42), encoded by KDHFCO_06155.